Dioxin degradation in Listeria monocytogenes SLCC7179
Subsystem of Path2Models BMID000000142397, a genome-scale metabolic model of Listeria monocytogenes SLCC7179. It holds 2 reactions and 2 genes.
The model assigns no subsystems; reactions are grouped by the KEGG pathway of their KEGG reaction, so a group may be only a fragment of its pathway. Arrows are two-way because the pipeline did not curate directions.

- H(+) + NADH(2-) + acetyl-CoA(4-) <=> CoA + acetaldehyde + NAD(+) in the intracellular. acetaldehyde:NAD+ oxidoreductase (CoA-acetylating) (EC 1.2.1.10), encoded by LMOSLCC7179_1608.
- (3E)-2-oxohex-3-enedioate <=> (3E)-2-oxohex-3-enedioate in the intracellular. R03966 (EC 5.3.2.-, 5.3.2.6), encoded by LMOSLCC7179_2476.

Genes: LMOSLCC7179_2476, LMOSLCC7179_1608